Organism: Rattus norvegicus
Category: Metabolic

Description:
A triglyceride (TG, triacylglycerol, TAG, or triacylglyceride) is an ester derived from glycerol and three fatty acids. Triglycerides are the main constituents of body fat in humans and other animals, as well as vegetable fat. They are also present in the blood to enable the bidirectional transference of adipose fat and blood glucose from the liver, and are a major component of human skin oils (Wikipedia). De novo biosynthesis of triglycerides is also known as the phosphatidic acid pathway, and it is mainly associated with the liver and adipose tissue. All membrane-localized enzymes are coloured dark green in the image. First, dihydroxyacetone phosphate (or glycerone phosphate) from glycolysis is used by the cytosolic enzyme glycerol-3-phosphate dehydrogenase [NAD(+)] to synthesize sn-glycerol 3-phosphate. Second, the mitochondrial outer membrane enzyme glycerol-3-phosphate acyltransferase esterifies an acyl-group to the sn-1 position of sn-glycerol 3-phosphate to form 1-acyl-sn-glycerol 3-phosphate (lysophosphatidic acid or LPA). The next three steps are localized to the endoplasmic reticulum membrane. The enzyme 1-acyl-sn-glycerol-3-phosphate acyltransferase converts LPA into phosphatidic acid (1,2-diacyl-sn-glycerol 3-phosphate) by esterifying an acyl-group to the sn-2 position of the glycerol backbone. Next, magnesium-dependent phosphatidate phosphatase catalyzes the conversion of phosphatidic acid into diacylglycerol. Last, the enzyme diacylglycerol O-acyltransferase synthesizes triacylglycerol from diacylglycerol and a fatty acyl-CoA.

Reactions:
1. NADH + Dihydroxyacetone phosphate + Hydrogen Ion => NAD + Glycerol 3-phosphate; catalyst: Glycerol-3-phosphate dehydrogenase [NAD(+)], cytoplasmic (Gpd1l)
2. Linoleoyl-CoA + Glycerol 3-phosphate => Coenzyme A + LPA(18:2(9Z,12Z)/0:0); catalyst: Glycerol-3-phosphate acyltransferase 2, mitochondrial (Gpat2)
3. Transport: LPA(18:2(9Z,12Z)/0:0) [Mitochondrial Outer Membrane] => LPA(18:2(9Z,12Z)/0:0) [Endoplasmic Reticulum Membrane]
4. LPA(18:2(9Z,12Z)/0:0) + gamma-Linolenoyl-CoA => Coenzyme A + PA(18:2(9Z,12Z)/18:3(6Z,9Z,12Z)); catalyst: 1-acylglycerol-3-phosphate O-acyltransferase 1
5. PA(18:2(9Z,12Z)/18:3(6Z,9Z,12Z)) + Water => DG(18:2(9Z,12Z)/18:3(6Z,9Z,12Z)/0:0) + Phosphate; catalyst: Lipin 2
6. DG(18:2(9Z,12Z)/18:3(6Z,9Z,12Z)/0:0) + Eicosadienoyl-CoA => Coenzyme A + TG(18:2(9Z,12Z)/18:3(6Z,9Z,12Z)/20:2(11Z,14Z)); catalyst: Diacylglycerol O-acyltransferase (Dgat1)

Linked pathways:
Glycolysis via Dihydroxyacetone phosphate

Proteins:
Glycerol-3-phosphate dehydrogenase [NAD(+)] (Gpd1l, D3ZAP9); Glycerol-3-phosphate acyltransferase 2, mitochondrial (Gpat2, D3ZI76); 1-acylglycerol-3-phosphate O-acyltransferase 1; Lipin 2; Diacylglycerol O-acyltransferase 1 (Dgat1, Q9ERM3)

Metabolites:
Coenzyme A; DG(18:2(9Z,12Z)/18:3(6Z,9Z,12Z)/0:0); Dihydroxyacetone phosphate; Eicosadienoyl-CoA; Glycerol 3-phosphate; Hydrogen Ion; LPA(18:2(9Z,12Z)/0:0); Linoleoyl-CoA; NAD; NADH; PA(18:2(9Z,12Z)/18:3(6Z,9Z,12Z)); Phosphate; TG(18:2(9Z,12Z)/18:3(6Z,9Z,12Z)/20:2(11Z,14Z)); Water; gamma-Linolenoyl-CoA

Pathway: De Novo Triacylglycerol Biosynthesis TG(18:2(9Z,12Z)/18:3(6Z,9Z,12Z)/20:2(11Z,14Z)) (SMP0090677, PW091697)